Transport, Outer Membrane in an organism or community that the file does not name
Subsystem of Methylacidiphylum fumariolicum Pic - GEMv1.0.2 (asaldivar93/teaching_m_models), a genome-scale metabolic model of an organism or community that the file does not name. It holds 4 reactions and 1 gene.
The model file names no subsystems; reactions are grouped by the subsystem or pathway that their identifiers have in BiGG, VMH, KEGG or MetaCyc, so a group may be only a fragment of its pathway.

- Cu+ [cytosol] + H+ [periplasm] <=> Cu+ [extracellular] + H+ [cytosol]. Copper transport out via proton antiport, encoded by KZZ20_RS04255.
- N2 [extracellular] <=> N2 [periplasm]. Nitrogen exchange, diffusion (extra-organism to periplasm), no gene assigned.
- methane [extracellular] <=> methane [periplasm]. Methane Transport(extracellular via diffusion), no gene assigned.
- propan-1-ol [extracellular] <=> propan-1-ol [periplasm]. Propanol transport via diffusion (extracellular to periplasm), no gene assigned.